Transport in Saccharomyces cerevisiae S288C (part 20 of 40)
Subsystem of modelSCE_PHO (edkerk/pcSecYeastSpecies), a genome-scale metabolic model of Saccharomyces cerevisiae S288C. It holds 9745 reactions and 290 genes.
The model file names no subsystems; reactions are grouped by the subsystem or pathway that their identifiers have in BiGG, VMH, KEGG or MetaCyc, so a group may be only a fragment of its pathway.

4871. YFL054C_Post_translation_PSTA_sec_BIP_NEFS_complex
   16 H2O [cytoplasm] + 16 ATP [cytoplasm] + YFL054C_translocate_3 [cytoplasm] -> 16 H+ [cytoplasm] + 16 phosphate [cytoplasm] + 16 ADP [cytoplasm] + YFL054C [endoplasmic reticulum]

4872. YFL054C_Survaliancecplx formation of misfoled protein_Yos9p_Hrd1p_Hrd3p
   8 Ubiquitin_for_Transfer [cytoplasm] + YFL054C_misf_G5 [endoplasmic reticulum] -> 8 Ubiquitin [cytoplasm] + YFL054C_misf_G6 [cytoplasm]

4873. YFL054C_COPII_common_ERGLA_Sec12p_Sar1p_Sec23p_Sec24p_Erv29p COPII formation
   YFL054C_COP_coated [endoplasmic reticulum] -> YFL054C_COP_coated [cytoplasm]

4874. YFL054C_COPII_common_ERGLA_Ypt1p_Uso1p_bug1p_Bet3p_Bet5p_Trs20p_Trs23p_Trs31p_Trs33p COPII fusion
   H2O [cytoplasm] + GTP [cytoplasm] + YFL054C_COP_coated [cytoplasm] -> H+ [cytoplasm] + phosphate [cytoplasm] + GDP [cytoplasm] + YFL054C [Golgi]

4875. YFL054C mature LDSV Arf1p Sec3p Sec5p Sec6p Sec8p Sec10p Sec15p Exo70p Exo84p Sec4p Chc1p Clc1p
   H2O [cytoplasm] + GTP [cytoplasm] + YFL054C_mature [Golgi] -> H+ [cytoplasm] + phosphate [cytoplasm] + GDP [cytoplasm] + YFL054C_folding [cell envelope]

4876. r_1172_1_complex_formation
   YFL054C_folding [cell envelope] -> r_1172_1_complex [cytoplasm]

4877. YFL055W_Post_translation_PSTA_sec_BIP_NEFS_complex
   14 H2O [cytoplasm] + 14 ATP [cytoplasm] + YFL055W_translocate_3 [cytoplasm] -> 14 H+ [cytoplasm] + 14 phosphate [cytoplasm] + 14 ADP [cytoplasm] + YFL055W [endoplasmic reticulum]

4878. YFL055W_Survaliancecplx formation of misfoled protein_Yos9p_Hrd1p_Hrd3p
   8 Ubiquitin_for_Transfer [cytoplasm] + YFL055W_misf_G5 [endoplasmic reticulum] -> 8 Ubiquitin [cytoplasm] + YFL055W_misf_G6 [cytoplasm]

4879. YFL055W_COPII_common_ERGLA_Sec12p_Sar1p_Sec23p_Sec24p_Erv29p COPII formation
   YFL055W_COP_coated [endoplasmic reticulum] -> YFL055W_COP_coated [cytoplasm]

4880. YFL055W_COPII_common_ERGLA_Ypt1p_Uso1p_bug1p_Bet3p_Bet5p_Trs20p_Trs23p_Trs31p_Trs33p COPII fusion
   H2O [cytoplasm] + GTP [cytoplasm] + YFL055W_COP_coated [cytoplasm] -> H+ [cytoplasm] + phosphate [cytoplasm] + GDP [cytoplasm] + YFL055W [Golgi]

4881. YFL055W mature LDSV Arf1p Sec3p Sec5p Sec6p Sec8p Sec10p Sec15p Exo70p Exo84p Sec4p Chc1p Clc1p
   H2O [cytoplasm] + GTP [cytoplasm] + YFL055W_mature [Golgi] -> H+ [cytoplasm] + phosphate [cytoplasm] + GDP [cytoplasm] + YFL055W_folding [cell envelope]

4882. r_1190_1_fwd_complex_formation
   YFL055W_folding [cell envelope] -> r_1190_1_fwd_complex [cytoplasm]

4883. r_1190_1_rvs_complex_formation
   YFL055W_folding [cell envelope] -> r_1190_1_rvs_complex [cytoplasm]

4884. r_1196_2_fwd_complex_formation
   YFL055W_folding [cell envelope] -> r_1196_2_fwd_complex [cytoplasm]

4885. r_1196_2_rvs_complex_formation
   YFL055W_folding [cell envelope] -> r_1196_2_rvs_complex [cytoplasm]

4886. r_1217_3_fwd_complex_formation
   YFL055W_folding [cell envelope] -> r_1217_3_fwd_complex [cytoplasm]

4887. r_1217_3_rvs_complex_formation
   YFL055W_folding [cell envelope] -> r_1217_3_rvs_complex [cytoplasm]

4888. YFR019W_Post_translation_PSTA_sec_BIP_NEFS_complex
   57 H2O [cytoplasm] + 57 ATP [cytoplasm] + YFR019W_translocate_3 [cytoplasm] -> 57 H+ [cytoplasm] + 57 phosphate [cytoplasm] + 57 ADP [cytoplasm] + YFR019W [endoplasmic reticulum]

4889. YFR019W_Survaliancecplx formation of misfoled protein_Yos9p_Hrd1p_Hrd3p
   8 Ubiquitin_for_Transfer [cytoplasm] + YFR019W_misf_G5 [endoplasmic reticulum] -> 8 Ubiquitin [cytoplasm] + YFR019W_misf_G6 [cytoplasm]

4890. YFR019W_COPII_common_ERGLA_Sec12p_Sar1p_Sec23p_Sec24p_Erv29p COPII formation
   YFR019W_COP_coated [endoplasmic reticulum] -> YFR019W_COP_coated [cytoplasm]

4891. YFR019W_COPII_common_ERGLA_Ypt1p_Uso1p_bug1p_Bet3p_Bet5p_Trs20p_Trs23p_Trs31p_Trs33p COPII fusion
   H2O [cytoplasm] + GTP [cytoplasm] + YFR019W_COP_coated [cytoplasm] -> H+ [cytoplasm] + phosphate [cytoplasm] + GDP [cytoplasm] + YFR019W [Golgi]

4892. YFR019W_mature_Direct vacuol transit pathway_Apl6p_Aps3p_Apm3p_Apl5p_Vam3p_Clc1p_Chc1p_Arf1p_Swa2p_Vps1p
   4 H2O [cytoplasm] + 4 GTP [cytoplasm] + YFR019W_mature [Golgi] -> 4 H+ [cytoplasm] + 4 phosphate [cytoplasm] + 4 GDP [cytoplasm] + YFR019W_folding [vacuolar membrane]

4893. r_2876_complex_formation
   YFR019W_folding [vacuolar membrane] -> r_2876_complex [cytoplasm]

4894. r_2877_complex_formation
   YFR019W_folding [vacuolar membrane] -> r_2877_complex [cytoplasm]

4895. r_2878_complex_formation
   YFR019W_folding [vacuolar membrane] -> r_2878_complex [cytoplasm]

4896. r_2879_complex_formation
   YFR019W_folding [vacuolar membrane] -> r_2879_complex [cytoplasm]

4897. r_2880_complex_formation
   YFR019W_folding [vacuolar membrane] -> r_2880_complex [cytoplasm]

4898. r_2881_complex_formation
   YFR019W_folding [vacuolar membrane] -> r_2881_complex [cytoplasm]

4899. r_2882_complex_formation
   YFR019W_folding [vacuolar membrane] -> r_2882_complex [cytoplasm]

4900. r_2883_complex_formation
   YFR019W_folding [vacuolar membrane] -> r_2883_complex [cytoplasm]

4901. Importing YFR033C into m
   YFR033C_peptide [cytoplasm] -> YFR033C_peptide [mitochondrion]

4902. export YFR033C subunit from m
   YFR033C_subunit [mitochondrion] -> YFR033C_subunit [cytoplasm]

4903. YGL001C_Post_translation_PSTA_sec_BIP_NEFS_complex
   9 H2O [cytoplasm] + 9 ATP [cytoplasm] + YGL001C_translocate_3 [cytoplasm] -> 9 H+ [cytoplasm] + 9 phosphate [cytoplasm] + 9 ADP [cytoplasm] + YGL001C [endoplasmic reticulum]

4904. YGL001C_Survaliancecplx formation of misfoled protein_Yos9p_Hrd1p_Hrd3p
   8 Ubiquitin_for_Transfer [cytoplasm] + YGL001C_misf_G5 [endoplasmic reticulum] -> 8 Ubiquitin [cytoplasm] + YGL001C_misf_G6 [cytoplasm]

4905. YGL001C_COPII_common_ERGLA_Sec12p_Sar1p_Sec23p_Sec24p_Erv29p COPII formation
   YGL001C_COP_coated [endoplasmic reticulum] -> YGL001C_COP_coated [cytoplasm]

4906. YGL001C_COPII_common_ERGLA_Ypt1p_Uso1p_bug1p_Bet3p_Bet5p_Trs20p_Trs23p_Trs31p_Trs33p COPII fusion
   H2O [cytoplasm] + GTP [cytoplasm] + YGL001C_COP_coated [cytoplasm] -> H+ [cytoplasm] + phosphate [cytoplasm] + GDP [cytoplasm] + YGL001C [Golgi]

4907. YGL001C mature GLER COPI formation Arf1p Gea1p Gea2p Rer1p Erd2p Cop1p Sec26p Sec27p Sec21p Ret2p Sec28p Ret3p
   2 H2O [cytoplasm] + 2 GTP [cytoplasm] + YGL001C_mature [Golgi] -> 2 H+ [cytoplasm] + 2 phosphate [cytoplasm] + 2 GDP [cytoplasm] + YGL001C_mature_COPI_G1 [cytoplasm]

4908. YGL001C mature GLER COPI uncoating and fission Rer1p Ret2p Cop1p Sec27p Sec21p Bet1p
   YGL001C_mature_COPI_G1 [cytoplasm] -> YGL001C_mature [endoplasmic reticulum]

4909. YGL001C_mature_GLER3_final demand
   YGL001C_mature [endoplasmic reticulum] -> YGL001C_folding [endoplasmic reticulum membrane]

4910. r_0234_complex_formation
   YGL001C_folding [endoplasmic reticulum membrane] -> r_0234_complex [cytoplasm]

4911. r_0235_complex_formation
   YGL001C_folding [endoplasmic reticulum membrane] -> r_0235_complex [cytoplasm]

4912. YGL006W_Post_translation_PSTA_sec_BIP_NEFS_complex
   29 H2O [cytoplasm] + 29 ATP [cytoplasm] + YGL006W_translocate_3 [cytoplasm] -> 29 H+ [cytoplasm] + 29 phosphate [cytoplasm] + 29 ADP [cytoplasm] + YGL006W [endoplasmic reticulum]

4913. YGL006W_Survaliancecplx formation of misfoled protein_Yos9p_Hrd1p_Hrd3p
   8 Ubiquitin_for_Transfer [cytoplasm] + YGL006W_misf_G5 [endoplasmic reticulum] -> 8 Ubiquitin [cytoplasm] + YGL006W_misf_G6 [cytoplasm]

4914. YGL006W_COPII_common_ERGLA_Sec12p_Sar1p_Sec23p_Sec24p_Erv29p COPII formation
   YGL006W_COP_coated [endoplasmic reticulum] -> YGL006W_COP_coated [cytoplasm]

4915. YGL006W_COPII_common_ERGLA_Ypt1p_Uso1p_bug1p_Bet3p_Bet5p_Trs20p_Trs23p_Trs31p_Trs33p COPII fusion
   H2O [cytoplasm] + GTP [cytoplasm] + YGL006W_COP_coated [cytoplasm] -> H+ [cytoplasm] + phosphate [cytoplasm] + GDP [cytoplasm] + YGL006W [Golgi]

4916. YGL006W_mature_Direct vacuol transit pathway_Apl6p_Aps3p_Apm3p_Apl5p_Vam3p_Clc1p_Chc1p_Arf1p_Swa2p_Vps1p
   4 H2O [cytoplasm] + 4 GTP [cytoplasm] + YGL006W_mature [Golgi] -> 4 H+ [cytoplasm] + 4 phosphate [cytoplasm] + 4 GDP [cytoplasm] + YGL006W_folding [vacuolar membrane]

4917. r_4237_complex_formation
   YGL006W_folding [vacuolar membrane] -> r_4237_complex [cytoplasm]

4918. YGL008C_Post_translation_PSTA_sec_BIP_NEFS_complex
   23 H2O [cytoplasm] + 23 ATP [cytoplasm] + YGL008C_translocate_3 [cytoplasm] -> 23 H+ [cytoplasm] + 23 phosphate [cytoplasm] + 23 ADP [cytoplasm] + YGL008C [endoplasmic reticulum]

4919. YGL008C_Survaliancecplx formation of misfoled protein_Yos9p_Hrd1p_Hrd3p
   8 Ubiquitin_for_Transfer [cytoplasm] + YGL008C_misf_G5 [endoplasmic reticulum] -> 8 Ubiquitin [cytoplasm] + YGL008C_misf_G6 [cytoplasm]

4920. YGL008C_COPII_common_ERGLA_Sec12p_Sar1p_Sec23p_Sec24p_Erv29p COPII formation
   YGL008C_COP_coated [endoplasmic reticulum] -> YGL008C_COP_coated [cytoplasm]

4921. YGL008C_COPII_common_ERGLA_Ypt1p_Uso1p_bug1p_Bet3p_Bet5p_Trs20p_Trs23p_Trs31p_Trs33p COPII fusion
   H2O [cytoplasm] + GTP [cytoplasm] + YGL008C_COP_coated [cytoplasm] -> H+ [cytoplasm] + phosphate [cytoplasm] + GDP [cytoplasm] + YGL008C [Golgi]

4922. YGL008C mature LDSV Arf1p Sec3p Sec5p Sec6p Sec8p Sec10p Sec15p Exo70p Exo84p Sec4p Chc1p Clc1p
   H2O [cytoplasm] + GTP [cytoplasm] + YGL008C_mature [Golgi] -> H+ [cytoplasm] + phosphate [cytoplasm] + GDP [cytoplasm] + YGL008C_folding [cell envelope]

4923. YGL012W_Post_translation_PSTA_sec_BIP_NEFS_complex
   12 H2O [cytoplasm] + 12 ATP [cytoplasm] + YGL012W_translocate_3 [cytoplasm] -> 12 H+ [cytoplasm] + 12 phosphate [cytoplasm] + 12 ADP [cytoplasm] + YGL012W [endoplasmic reticulum]

4924. YGL012W_ERADM_sec_Sbh1p_Sss1p_Ssh1p_Cdc48p_Ubx2p_Ufd1p_Npl4p_complex
   8 Ubiquitin_for_Transfer [cytoplasm] + YGL012W_misf_G5 [endoplasmic reticulum] -> 8 Ubiquitin [cytoplasm] + YGL012W_misf_G6 [cytoplasm]

4925. YGL012W_COPII_common_ERGLA_Sec12p_Sar1p_Sec23p_Sec24p_Erv29p COPII formation
   YGL012W_COP_coated [endoplasmic reticulum] -> YGL012W_COP_coated [cytoplasm]

4926. YGL012W_COPII_common_ERGLA_Ypt1p_Uso1p_bug1p_Bet3p_Bet5p_Trs20p_Trs23p_Trs31p_Trs33p COPII fusion
   H2O [cytoplasm] + GTP [cytoplasm] + YGL012W_COP_coated [cytoplasm] -> H+ [cytoplasm] + phosphate [cytoplasm] + GDP [cytoplasm] + YGL012W [Golgi]

4927. YGL012W mature GLER COPI formation Arf1p Gea1p Gea2p Rer1p Erd2p Cop1p Sec26p Sec27p Sec21p Ret2p Sec28p Ret3p
   2 H2O [cytoplasm] + 2 GTP [cytoplasm] + YGL012W_mature [Golgi] -> 2 H+ [cytoplasm] + 2 phosphate [cytoplasm] + 2 GDP [cytoplasm] + YGL012W_mature_COPI_G1 [cytoplasm]

4928. YGL012W mature GLER COPI uncoating and fission Rer1p Ret2p Cop1p Sec27p Sec21p Bet1p
   YGL012W_mature_COPI_G1 [cytoplasm] -> YGL012W_mature [endoplasmic reticulum]

4929. YGL022W Signal peptidase
   H2O [cytoplasm] + YGL022W_translocate_3 [cytoplasm] -> YGL022W [endoplasmic reticulum] + YGL022W_sp [endoplasmic reticulum]

4930. YGL022W_export sp to cytosol
   YGL022W_sp [endoplasmic reticulum] -> YGL022W_sp [cytoplasm]

4931. YGL022W M9 ERADM sec Sbh1p Sss1p Ssh1p Cdc48p Ubx2p Ufd1p Npl4p complex
   8 Ubiquitin_for_Transfer [cytoplasm] + YGL022W_M9_misf_G5 [endoplasmic reticulum] -> 8 Ubiquitin [cytoplasm] + YGL022W_M9_misf_G6 [cytoplasm]

4932. YGL022W M9 ERAD sec Dsk2p Rad23p Png1p Uba1p complex
   YGL022W_M9_misf_G6 [cytoplasm] -> 6 N-acetyl-alpha-D-glucosamine 1-phosphate [cytoplasm] + 21 D-mannose [endoplasmic reticulum] + YGL022W_misfolding [cytoplasm]

4933. YGL022W_M8_COPII_common_ERGLA_Sec12p_Sar1p_Sec23p_Sec24p_Erv29p COPII formation
   YGL022W_M8_COP_coated [endoplasmic reticulum] -> YGL022W_M8_COP_coated [cytoplasm]

4934. YGL022W_M8_COPII_common_ERGLA_Ypt1p_Uso1p_bug1p_Bet3p_Bet5p_Trs20p_Trs23p_Trs31p_Trs33p COPII fusion
   H2O [cytoplasm] + GTP [cytoplasm] + YGL022W_M8_COP_coated [cytoplasm] -> H+ [cytoplasm] + phosphate [cytoplasm] + GDP [cytoplasm] + YGL022W_M8 [Golgi]

4935. YGL022W M8 GNG G4 mature GLER COPI formation Arf1p Gea1p Gea2p Rer1p Erd2p Cop1p Sec26p Sec27p Sec21p Ret2p Sec28p Ret3p
   2 H2O [cytoplasm] + 2 GTP [cytoplasm] + YGL022W_M8_GNG_G4_mature [Golgi] -> 2 H+ [cytoplasm] + 2 phosphate [cytoplasm] + 2 GDP [cytoplasm] + YGL022W_M8_GNG_G4_mature_COPI_G1 [cytoplasm]

4936. YGL022W M8 GNG G4 mature GLER COPI uncoating and fission Rer1p Ret2p Cop1p Sec27p Sec21p Bet1p
   YGL022W_M8_GNG_G4_mature_COPI_G1 [cytoplasm] -> YGL022W_mature [endoplasmic reticulum]

4937. Importing YGL026C into n
   YGL026C_peptide [cytoplasm] -> YGL026C_peptide [nucleus]

4938. export YGL026C subunit from n
   YGL026C_subunit [nucleus] -> YGL026C_subunit [cytoplasm]

4939. YGL027C Signal peptidase
   H2O [cytoplasm] + YGL027C_translocate_3 [cytoplasm] -> YGL027C [endoplasmic reticulum] + YGL027C_sp [endoplasmic reticulum]

4940. YGL027C_export sp to cytosol
   YGL027C_sp [endoplasmic reticulum] -> YGL027C_sp [cytoplasm]

4941. YGL027C M9 ERADM sec Sbh1p Sss1p Ssh1p Cdc48p Ubx2p Ufd1p Npl4p complex
   8 Ubiquitin_for_Transfer [cytoplasm] + YGL027C_M9_misf_G5 [endoplasmic reticulum] -> 8 Ubiquitin [cytoplasm] + YGL027C_M9_misf_G6 [cytoplasm]

4942. YGL027C M9 ERAD sec Dsk2p Rad23p Png1p Uba1p complex
   YGL027C_M9_misf_G6 [cytoplasm] -> 8 N-acetyl-alpha-D-glucosamine 1-phosphate [cytoplasm] + 28 D-mannose [endoplasmic reticulum] + YGL027C_misfolding [cytoplasm]

4943. YGL027C_M8_COPII_common_ERGLA_Sec12p_Sar1p_Sec23p_Sec24p_Erv29p COPII formation
   YGL027C_M8_COP_coated [endoplasmic reticulum] -> YGL027C_M8_COP_coated [cytoplasm]

4944. YGL027C_M8_COPII_common_ERGLA_Ypt1p_Uso1p_bug1p_Bet3p_Bet5p_Trs20p_Trs23p_Trs31p_Trs33p COPII fusion
   H2O [cytoplasm] + GTP [cytoplasm] + YGL027C_M8_COP_coated [cytoplasm] -> H+ [cytoplasm] + phosphate [cytoplasm] + GDP [cytoplasm] + YGL027C_M8 [Golgi]

4945. YGL027C M8 GNG G4 mature GLER COPI formation Arf1p Gea1p Gea2p Rer1p Erd2p Cop1p Sec26p Sec27p Sec21p Ret2p Sec28p Ret3p
   2 H2O [cytoplasm] + 2 GTP [cytoplasm] + YGL027C_M8_GNG_G4_mature [Golgi] -> 2 H+ [cytoplasm] + 2 phosphate [cytoplasm] + 2 GDP [cytoplasm] + YGL027C_M8_GNG_G4_mature_COPI_G1 [cytoplasm]

4946. YGL027C M8 GNG G4 mature GLER COPI uncoating and fission Rer1p Ret2p Cop1p Sec27p Sec21p Bet1p
   YGL027C_M8_GNG_G4_mature_COPI_G1 [cytoplasm] -> YGL027C_mature [endoplasmic reticulum]

4947. YGL027C_M8_GNG_G4_mature_GLER3_final demand
   YGL027C_mature [endoplasmic reticulum] -> YGL027C_folding [endoplasmic reticulum membrane]

4948. r_4241_fwd_complex_formation
   YGL027C_folding [endoplasmic reticulum membrane] -> r_4241_fwd_complex [cytoplasm]

4949. r_4241_rvs_complex_formation
   YGL027C_folding [endoplasmic reticulum membrane] -> r_4241_rvs_complex [cytoplasm]

4950. YGL038C Signal peptidase
   H2O [cytoplasm] + YGL038C_translocate_3 [cytoplasm] -> YGL038C [endoplasmic reticulum] + YGL038C_sp [endoplasmic reticulum]

4951. YGL038C_export sp to cytosol
   YGL038C_sp [endoplasmic reticulum] -> YGL038C_sp [cytoplasm]

4952. YGL038C M9 ERADM sec Sbh1p Sss1p Ssh1p Cdc48p Ubx2p Ufd1p Npl4p complex
   8 Ubiquitin_for_Transfer [cytoplasm] + YGL038C_M9_misf_G5 [endoplasmic reticulum] -> 8 Ubiquitin [cytoplasm] + YGL038C_M9_misf_G6 [cytoplasm]

4953. YGL038C M9 ERAD sec Dsk2p Rad23p Png1p Uba1p complex
   YGL038C_M9_misf_G6 [cytoplasm] -> 8 N-acetyl-alpha-D-glucosamine 1-phosphate [cytoplasm] + 28 D-mannose [endoplasmic reticulum] + YGL038C_misfolding [cytoplasm]

4954. YGL038C_M8_COPII_common_ERGLA_Sec12p_Sar1p_Sec23p_Sec24p_Erv29p COPII formation
   YGL038C_M8_COP_coated [endoplasmic reticulum] -> YGL038C_M8_COP_coated [cytoplasm]

4955. YGL038C_M8_COPII_common_ERGLA_Ypt1p_Uso1p_bug1p_Bet3p_Bet5p_Trs20p_Trs23p_Trs31p_Trs33p COPII fusion
   H2O [cytoplasm] + GTP [cytoplasm] + YGL038C_M8_COP_coated [cytoplasm] -> H+ [cytoplasm] + phosphate [cytoplasm] + GDP [cytoplasm] + YGL038C_M8 [Golgi]

4956. YGL038C M8 GNG G4 mature GLER COPI formation Arf1p Gea1p Gea2p Rer1p Erd2p Cop1p Sec26p Sec27p Sec21p Ret2p Sec28p Ret3p
   2 H2O [cytoplasm] + 2 GTP [cytoplasm] + YGL038C_M8_GNG_G4_mature [Golgi] -> 2 H+ [cytoplasm] + 2 phosphate [cytoplasm] + 2 GDP [cytoplasm] + YGL038C_M8_GNG_G4_mature_COPI_G1 [cytoplasm]

4957. YGL038C M8 GNG G4 mature GLER COPI uncoating and fission Rer1p Ret2p Cop1p Sec27p Sec21p Bet1p
   YGL038C_M8_GNG_G4_mature_COPI_G1 [cytoplasm] -> YGL038C_mature [endoplasmic reticulum]

4958. YGL038C_M8_GNG_G4_mature_GLER3_final demand
   YGL038C_mature [endoplasmic reticulum] -> YGL038C_folding [endoplasmic reticulum membrane]

4959. r_4242_fwd_complex_formation
   YGL038C_folding [endoplasmic reticulum membrane] -> r_4242_fwd_complex [cytoplasm]

4960. r_4242_rvs_complex_formation
   YGL038C_folding [endoplasmic reticulum membrane] -> r_4242_rvs_complex [cytoplasm]

4961. sec_Och1p_complex_formation
   YGL038C_folding [endoplasmic reticulum membrane] -> sec_Och1p_complex [Golgi]

4962. Importing YGL040C into n
   YGL040C_peptide [cytoplasm] -> YGL040C_peptide [nucleus]

4963. export YGL040C subunit from n
   YGL040C_subunit [nucleus] -> YGL040C_subunit [cytoplasm]

4964. YGL047W_Post_translation_PSTA_sec_BIP_NEFS_complex
   5 H2O [cytoplasm] + 5 ATP [cytoplasm] + YGL047W_translocate_3 [cytoplasm] -> 5 H+ [cytoplasm] + 5 phosphate [cytoplasm] + 5 ADP [cytoplasm] + YGL047W [endoplasmic reticulum]

4965. YGL047W_Survaliancecplx formation of misfoled protein_Yos9p_Hrd1p_Hrd3p
   8 Ubiquitin_for_Transfer [cytoplasm] + YGL047W_misf_G5 [endoplasmic reticulum] -> 8 Ubiquitin [cytoplasm] + YGL047W_misf_G6 [cytoplasm]

4966. YGL047W_COPII_common_ERGLA_Sec12p_Sar1p_Sec23p_Sec24p_Erv29p COPII formation
   YGL047W_COP_coated [endoplasmic reticulum] -> YGL047W_COP_coated [cytoplasm]

4967. YGL047W_COPII_common_ERGLA_Ypt1p_Uso1p_bug1p_Bet3p_Bet5p_Trs20p_Trs23p_Trs31p_Trs33p COPII fusion
   H2O [cytoplasm] + GTP [cytoplasm] + YGL047W_COP_coated [cytoplasm] -> H+ [cytoplasm] + phosphate [cytoplasm] + GDP [cytoplasm] + YGL047W [Golgi]

4968. YGL047W mature GLER COPI formation Arf1p Gea1p Gea2p Rer1p Erd2p Cop1p Sec26p Sec27p Sec21p Ret2p Sec28p Ret3p
   2 H2O [cytoplasm] + 2 GTP [cytoplasm] + YGL047W_mature [Golgi] -> 2 H+ [cytoplasm] + 2 phosphate [cytoplasm] + 2 GDP [cytoplasm] + YGL047W_mature_COPI_G1 [cytoplasm]

4969. YGL047W mature GLER COPI uncoating and fission Rer1p Ret2p Cop1p Sec27p Sec21p Bet1p
   YGL047W_mature_COPI_G1 [cytoplasm] -> YGL047W_mature [endoplasmic reticulum]

4970. YGL055W_Post_translation_PSTA_sec_BIP_NEFS_complex
   13 H2O [cytoplasm] + 13 ATP [cytoplasm] + YGL055W_translocate_3 [cytoplasm] -> 13 H+ [cytoplasm] + 13 phosphate [cytoplasm] + 13 ADP [cytoplasm] + YGL055W [endoplasmic reticulum]

4971. YGL055W_ERADM_sec_Sbh1p_Sss1p_Ssh1p_Cdc48p_Ubx2p_Ufd1p_Npl4p_complex
   8 Ubiquitin_for_Transfer [cytoplasm] + YGL055W_misf_G5 [endoplasmic reticulum] -> 8 Ubiquitin [cytoplasm] + YGL055W_misf_G6 [cytoplasm]

4972. YGL055W_COPII_common_ERGLA_Sec12p_Sar1p_Sec23p_Sec24p_Erv29p COPII formation
   YGL055W_COP_coated [endoplasmic reticulum] -> YGL055W_COP_coated [cytoplasm]

4973. YGL055W_COPII_common_ERGLA_Ypt1p_Uso1p_bug1p_Bet3p_Bet5p_Trs20p_Trs23p_Trs31p_Trs33p COPII fusion
   H2O [cytoplasm] + GTP [cytoplasm] + YGL055W_COP_coated [cytoplasm] -> H+ [cytoplasm] + phosphate [cytoplasm] + GDP [cytoplasm] + YGL055W [Golgi]

4974. YGL055W mature GLER COPI formation Arf1p Gea1p Gea2p Rer1p Erd2p Cop1p Sec26p Sec27p Sec21p Ret2p Sec28p Ret3p
   2 H2O [cytoplasm] + 2 GTP [cytoplasm] + YGL055W_mature [Golgi] -> 2 H+ [cytoplasm] + 2 phosphate [cytoplasm] + 2 GDP [cytoplasm] + YGL055W_mature_COPI_G1 [cytoplasm]

4975. YGL055W mature GLER COPI uncoating and fission Rer1p Ret2p Cop1p Sec27p Sec21p Bet1p
   YGL055W_mature_COPI_G1 [cytoplasm] -> YGL055W_mature [endoplasmic reticulum]

4976. YGL055W_mature_GLER3_final demand
   YGL055W_mature [endoplasmic reticulum] -> YGL055W_folding [endoplasmic reticulum membrane]

4977. r_2182_complex_formation
   YGL055W_folding [endoplasmic reticulum membrane] -> r_2182_complex [cytoplasm]

4978. r_2183_complex_formation
   YGL055W_folding [endoplasmic reticulum membrane] -> r_2183_complex [cytoplasm]

4979. Importing YGL063W into m
   YGL063W_peptide [cytoplasm] -> YGL063W_peptide [mitochondrion]

4980. export YGL063W subunit from m
   YGL063W_subunit [mitochondrion] -> YGL063W_subunit [cytoplasm]

4981. YGL065C_Post_translation_PSTA_sec_BIP_NEFS_complex
   13 H2O [cytoplasm] + 13 ATP [cytoplasm] + YGL065C_translocate_3 [cytoplasm] -> 13 H+ [cytoplasm] + 13 phosphate [cytoplasm] + 13 ADP [cytoplasm] + YGL065C [endoplasmic reticulum]

4982. YGL065C M9 ERADM sec Sbh1p Sss1p Ssh1p Cdc48p Ubx2p Ufd1p Npl4p complex
   8 Ubiquitin_for_Transfer [cytoplasm] + YGL065C_M9_misf_G5 [endoplasmic reticulum] -> 8 Ubiquitin [cytoplasm] + YGL065C_M9_misf_G6 [cytoplasm]

4983. YGL065C M9 ERAD sec Dsk2p Rad23p Png1p Uba1p complex
   YGL065C_M9_misf_G6 [cytoplasm] -> 8 N-acetyl-alpha-D-glucosamine 1-phosphate [cytoplasm] + 28 D-mannose [endoplasmic reticulum] + YGL065C_misfolding [cytoplasm]

4984. YGL065C_M8_COPII_common_ERGLA_Sec12p_Sar1p_Sec23p_Sec24p_Erv29p COPII formation
   YGL065C_M8_COP_coated [endoplasmic reticulum] -> YGL065C_M8_COP_coated [cytoplasm]

4985. YGL065C_M8_COPII_common_ERGLA_Ypt1p_Uso1p_bug1p_Bet3p_Bet5p_Trs20p_Trs23p_Trs31p_Trs33p COPII fusion
   H2O [cytoplasm] + GTP [cytoplasm] + YGL065C_M8_COP_coated [cytoplasm] -> H+ [cytoplasm] + phosphate [cytoplasm] + GDP [cytoplasm] + YGL065C_M8 [Golgi]

4986. YGL065C M8 GNG G4 mature GLER COPI formation Arf1p Gea1p Gea2p Rer1p Erd2p Cop1p Sec26p Sec27p Sec21p Ret2p Sec28p Ret3p
   2 H2O [cytoplasm] + 2 GTP [cytoplasm] + YGL065C_M8_GNG_G4_mature [Golgi] -> 2 H+ [cytoplasm] + 2 phosphate [cytoplasm] + 2 GDP [cytoplasm] + YGL065C_M8_GNG_G4_mature_COPI_G1 [cytoplasm]

4987. YGL065C M8 GNG G4 mature GLER COPI uncoating and fission Rer1p Ret2p Cop1p Sec27p Sec21p Bet1p
   YGL065C_M8_GNG_G4_mature_COPI_G1 [cytoplasm] -> YGL065C_mature [endoplasmic reticulum]

4988. YGL065C_M8_GNG_G4_mature_GLER3_final demand
   YGL065C_mature [endoplasmic reticulum] -> YGL065C_folding [endoplasmic reticulum membrane]

4989. r_4243_fwd_complex_formation
   YGL065C_folding [endoplasmic reticulum membrane] -> r_4243_fwd_complex [cytoplasm]

4990. r_4243_rvs_complex_formation
   YGL065C_folding [endoplasmic reticulum membrane] -> r_4243_rvs_complex [cytoplasm]

4991. r_4244_fwd_complex_formation
   YGL065C_folding [endoplasmic reticulum membrane] -> r_4244_fwd_complex [cytoplasm]

4992. r_4244_rvs_complex_formation
   YGL065C_folding [endoplasmic reticulum membrane] -> r_4244_rvs_complex [cytoplasm]

4993. r_4676_complex_formation
   YGL065C_folding [endoplasmic reticulum membrane] -> r_4676_complex [cytoplasm]

4994. r_4677_complex_formation
   YGL065C_folding [endoplasmic reticulum membrane] -> r_4677_complex [cytoplasm]

4995. YGL077C_Post_translation_PSTA_sec_BIP_NEFS_complex
   14 H2O [cytoplasm] + 14 ATP [cytoplasm] + YGL077C_translocate_3 [cytoplasm] -> 14 H+ [cytoplasm] + 14 phosphate [cytoplasm] + 14 ADP [cytoplasm] + YGL077C [endoplasmic reticulum]

4996. YGL077C_M9_Survaliancecplx formation of misfoled protein_Yos9p_Hrd1p_Hrd3p
   8 Ubiquitin_for_Transfer [cytoplasm] + YGL077C_M9_misf_G5 [endoplasmic reticulum] -> 8 Ubiquitin [cytoplasm] + YGL077C_M9_misf_G6 [cytoplasm]

4997. YGL077C M9 ERAD sec Dsk2p Rad23p Png1p Uba1p complex
   YGL077C_M9_misf_G6 [cytoplasm] -> 8 N-acetyl-alpha-D-glucosamine 1-phosphate [cytoplasm] + 28 D-mannose [endoplasmic reticulum] + YGL077C_misfolding [cytoplasm]

4998. YGL077C_M8_COPII_common_ERGLA_Sec12p_Sar1p_Sec23p_Sec24p_Erv29p COPII formation
   YGL077C_M8_COP_coated [endoplasmic reticulum] -> YGL077C_M8_COP_coated [cytoplasm]

4999. YGL077C_M8_COPII_common_ERGLA_Ypt1p_Uso1p_bug1p_Bet3p_Bet5p_Trs20p_Trs23p_Trs31p_Trs33p COPII fusion
   H2O [cytoplasm] + GTP [cytoplasm] + YGL077C_M8_COP_coated [cytoplasm] -> H+ [cytoplasm] + phosphate [cytoplasm] + GDP [cytoplasm] + YGL077C_M8 [Golgi]

5000. YGL077C M8 GNG G4 mature LDSV Arf1p Sec3p Sec5p Sec6p Sec8p Sec10p Sec15p Exo70p Exo84p Sec4p Chc1p Clc1p
   H2O [cytoplasm] + GTP [cytoplasm] + YGL077C_M8_GNG_G4_mature [Golgi] -> H+ [cytoplasm] + phosphate [cytoplasm] + GDP [cytoplasm] + YGL077C_folding [cell envelope]

5001. r_1125_complex_formation
   YGL077C_folding [cell envelope] -> r_1125_complex [cytoplasm]

5002. r_1149_fwd_complex_formation
   YGL077C_folding [cell envelope] -> r_1149_fwd_complex [cytoplasm]

5003. r_1149_rvs_complex_formation
   YGL077C_folding [cell envelope] -> r_1149_rvs_complex [cytoplasm]

5004. r_1684_1_fwd_complex_formation
   YGL077C_folding [cell envelope] -> r_1684_1_fwd_complex [cytoplasm]

5005. r_1684_1_rvs_complex_formation
   YGL077C_folding [cell envelope] -> r_1684_1_rvs_complex [cytoplasm]

5006. Importing YGL080W into m
   YGL080W_peptide [cytoplasm] -> YGL080W_peptide [mitochondrion]

5007. export YGL080W subunit from m
   YGL080W_subunit [mitochondrion] -> YGL080W_subunit [cytoplasm]

5008. YGL084C_Post_translation_PSTA_sec_BIP_NEFS_complex
   14 H2O [cytoplasm] + 14 ATP [cytoplasm] + YGL084C_translocate_3 [cytoplasm] -> 14 H+ [cytoplasm] + 14 phosphate [cytoplasm] + 14 ADP [cytoplasm] + YGL084C [endoplasmic reticulum]

5009. YGL084C_ERADM_sec_Sbh1p_Sss1p_Ssh1p_Cdc48p_Ubx2p_Ufd1p_Npl4p_complex
   8 Ubiquitin_for_Transfer [cytoplasm] + YGL084C_misf_G5 [endoplasmic reticulum] -> 8 Ubiquitin [cytoplasm] + YGL084C_misf_G6 [cytoplasm]

5010. YGL084C_COPII_common_ERGLA_Sec12p_Sar1p_Sec23p_Sec24p_Erv29p COPII formation
   YGL084C_COP_coated [endoplasmic reticulum] -> YGL084C_COP_coated [cytoplasm]

5011. YGL084C_COPII_common_ERGLA_Ypt1p_Uso1p_bug1p_Bet3p_Bet5p_Trs20p_Trs23p_Trs31p_Trs33p COPII fusion
   H2O [cytoplasm] + GTP [cytoplasm] + YGL084C_COP_coated [cytoplasm] -> H+ [cytoplasm] + phosphate [cytoplasm] + GDP [cytoplasm] + YGL084C [Golgi]

5012. YGL084C mature GLER COPI formation Arf1p Gea1p Gea2p Rer1p Erd2p Cop1p Sec26p Sec27p Sec21p Ret2p Sec28p Ret3p
   2 H2O [cytoplasm] + 2 GTP [cytoplasm] + YGL084C_mature [Golgi] -> 2 H+ [cytoplasm] + 2 phosphate [cytoplasm] + 2 GDP [cytoplasm] + YGL084C_mature_COPI_G1 [cytoplasm]

5013. YGL084C mature GLER COPI uncoating and fission Rer1p Ret2p Cop1p Sec27p Sec21p Bet1p
   YGL084C_mature_COPI_G1 [cytoplasm] -> YGL084C_mature [endoplasmic reticulum]

5014. YGL084C_mature_GLER3_final demand
   YGL084C_mature [endoplasmic reticulum] -> YGL084C_folding [endoplasmic reticulum membrane]

5015. r_1171_2_complex_formation
   YGL084C_folding [endoplasmic reticulum membrane] -> r_1171_2_complex [cytoplasm]

5016. Importing YGL104C into m
   YGL104C_peptide [cytoplasm] -> YGL104C_peptide [mitochondrion]

5017. export YGL104C subunit from m
   YGL104C_subunit [mitochondrion] -> YGL104C_subunit [cytoplasm]

5018. Importing YGL119W into m
   YGL119W_peptide [cytoplasm] -> YGL119W_peptide [mitochondrion]

5019. export YGL119W subunit from m
   YGL119W_subunit [mitochondrion] -> YGL119W_subunit [cytoplasm]

5020. Importing YGL125W into m
   YGL125W_peptide [cytoplasm] -> YGL125W_peptide [mitochondrion]

5021. export YGL125W subunit from m
   YGL125W_subunit [mitochondrion] -> YGL125W_subunit [cytoplasm]

5022. YGL142C Signal peptidase
   H2O [cytoplasm] + YGL142C_translocate_3 [cytoplasm] -> YGL142C [endoplasmic reticulum] + YGL142C_sp [endoplasmic reticulum]

5023. YGL142C_export sp to cytosol
   YGL142C_sp [endoplasmic reticulum] -> YGL142C_sp [cytoplasm]

5024. YGL142C_GPI_removes the acyl chain from the inositol_Bst1p
   YGL142C_GPI_G1 [endoplasmic reticulum] -> palmitate [endoplasmic reticulum membrane] + YGL142C_GPI_G2 [endoplasmic reticulum]

5025. YGL142C GPI G6 ERADM sec Sbh1p Sss1p Ssh1p Cdc48p Ubx2p Ufd1p Npl4p complex
   8 Ubiquitin_for_Transfer [cytoplasm] + YGL142C_GPI_G6_misf_G5 [endoplasmic reticulum] -> 8 Ubiquitin [cytoplasm] + YGL142C_GPI_G6_misf_G6 [cytoplasm]

5026. YGL142C_GPI_G6_COPII_GPI_ERGLB_Sec13p_Sec31p_Sec16p_Sed4p_Sec5p_Sec17p COPII formation
   YGL142C_GPI_G6_GPI_G1_COP [endoplasmic reticulum] -> YGL142C_GPI_G6_GPI_G2_COP [cytoplasm]

5027. YGL142C_GPI_G6_COPII_GPI_ERGLB_Ypt1p_Uso1p_bug1p_Bet3p_Bet5p_Trs20p_Trs23p_Trs31p_Trs33p COPII fusion
   H2O [cytoplasm] + GTP [cytoplasm] + YGL142C_GPI_G6_GPI_G2_COP [cytoplasm] -> H+ [cytoplasm] + phosphate [cytoplasm] + GDP [cytoplasm] + YGL142C_GPI_G6 [Golgi]

5028. YGL142C GPI G6 mature GLER COPI formation Arf1p Gea1p Gea2p Rer1p Erd2p Cop1p Sec26p Sec27p Sec21p Ret2p Sec28p Ret3p
   2 H2O [cytoplasm] + 2 GTP [cytoplasm] + YGL142C_GPI_G6_mature [Golgi] -> 2 H+ [cytoplasm] + 2 phosphate [cytoplasm] + 2 GDP [cytoplasm] + YGL142C_GPI_G6_mature_COPI_G1 [cytoplasm]

5029. YGL142C GPI G6 mature GLER COPI uncoating and fission Rer1p Ret2p Cop1p Sec27p Sec21p Bet1p
   YGL142C_GPI_G6_mature_COPI_G1 [cytoplasm] -> YGL142C_mature [endoplasmic reticulum]

5030. YGL142C_GPI_G6_mature_GLER3_final demand
   YGL142C_mature [endoplasmic reticulum] -> YGL142C_folding [endoplasmic reticulum membrane]

5031. r_0522_fwd_complex_formation
   YGL142C_folding [endoplasmic reticulum membrane] -> r_0522_fwd_complex [cytoplasm]

5032. r_0522_rvs_complex_formation
   YGL142C_folding [endoplasmic reticulum membrane] -> r_0522_rvs_complex [cytoplasm]

5033. r_4707_complex_formation
   YGL142C_folding [endoplasmic reticulum membrane] -> r_4707_complex [cytoplasm]

5034. YGL156W_Post_translation_PSTA_sec_BIP_NEFS_complex
   27 H2O [cytoplasm] + 27 ATP [cytoplasm] + YGL156W_translocate_3 [cytoplasm] -> 27 H+ [cytoplasm] + 27 phosphate [cytoplasm] + 27 ADP [cytoplasm] + YGL156W [endoplasmic reticulum]

5035. YGL156W_Survaliancecplx formation of misfoled protein_Yos9p_Hrd1p_Hrd3p
   8 Ubiquitin_for_Transfer [cytoplasm] + YGL156W_misf_G5 [endoplasmic reticulum] -> 8 Ubiquitin [cytoplasm] + YGL156W_misf_G6 [cytoplasm]

5036. YGL156W_COPII_common_ERGLA_Sec12p_Sar1p_Sec23p_Sec24p_Erv29p COPII formation
   YGL156W_COP_coated [endoplasmic reticulum] -> YGL156W_COP_coated [cytoplasm]

5037. YGL156W_COPII_common_ERGLA_Ypt1p_Uso1p_bug1p_Bet3p_Bet5p_Trs20p_Trs23p_Trs31p_Trs33p COPII fusion
   H2O [cytoplasm] + GTP [cytoplasm] + YGL156W_COP_coated [cytoplasm] -> H+ [cytoplasm] + phosphate [cytoplasm] + GDP [cytoplasm] + YGL156W [Golgi]

5038. YGL156W mature CPYI Gga1p Gga2p Arf1p Apl4p Apl2p Apm1p Aps1p Chc1p Clc1p Pep12p Vps45p Vps5p Swa2p
   4 H2O [cytoplasm] + 4 GTP [cytoplasm] + YGL156W_mature [Golgi] -> 4 H+ [cytoplasm] + 4 phosphate [cytoplasm] + 4 GDP [cytoplasm] + YGL156W_mature_CPY_G1 [vacuole]

5039. YGL156W mature CPYII Vps4p Vps27p Apl6p Aps3p Apm3p Apl5p Vam3p
   H2O [cytoplasm] + ATP [cytoplasm] + YGL156W_mature_CPY_G1 [vacuole] -> H+ [cytoplasm] + phosphate [cytoplasm] + ADP [cytoplasm] + YGL156W_folding [vacuole]

5040. r_4245_complex_formation
   4 YGL156W_folding [vacuole] -> r_4245_complex [cytoplasm]

5041. r_4246_complex_formation
   4 YGL156W_folding [vacuole] -> r_4246_complex [cytoplasm]

5042. YGL167C_Post_translation_PSTA_sec_BIP_NEFS_complex
   24 H2O [cytoplasm] + 24 ATP [cytoplasm] + YGL167C_translocate_3 [cytoplasm] -> 24 H+ [cytoplasm] + 24 phosphate [cytoplasm] + 24 ADP [cytoplasm] + YGL167C [endoplasmic reticulum]

5043. YGL167C_Survaliancecplx formation of misfoled protein_Yos9p_Hrd1p_Hrd3p
   8 Ubiquitin_for_Transfer [cytoplasm] + YGL167C_misf_G5 [endoplasmic reticulum] -> 8 Ubiquitin [cytoplasm] + YGL167C_misf_G6 [cytoplasm]

5044. YGL167C_COPII_common_ERGLA_Sec12p_Sar1p_Sec23p_Sec24p_Erv29p COPII formation
   YGL167C_COP_coated [endoplasmic reticulum] -> YGL167C_COP_coated [cytoplasm]

5045. YGL167C_COPII_common_ERGLA_Ypt1p_Uso1p_bug1p_Bet3p_Bet5p_Trs20p_Trs23p_Trs31p_Trs33p COPII fusion
   H2O [cytoplasm] + GTP [cytoplasm] + YGL167C_COP_coated [cytoplasm] -> H+ [cytoplasm] + phosphate [cytoplasm] + GDP [cytoplasm] + YGL167C [Golgi]

5046. YGL167C mature transportFromGolgiToOthercompartment
   YGL167C_mature [Golgi] -> YGL167C_folding [Golgi membrane]

5047. r_4238_complex_formation
   YGL167C_folding [Golgi membrane] -> r_4238_complex [cytoplasm]

5048. YGL186C_Post_translation_PSTA_sec_BIP_NEFS_complex
   15 H2O [cytoplasm] + 15 ATP [cytoplasm] + YGL186C_translocate_3 [cytoplasm] -> 15 H+ [cytoplasm] + 15 phosphate [cytoplasm] + 15 ADP [cytoplasm] + YGL186C [endoplasmic reticulum]

5049. YGL186C_Survaliancecplx formation of misfoled protein_Yos9p_Hrd1p_Hrd3p
   8 Ubiquitin_for_Transfer [cytoplasm] + YGL186C_misf_G5 [endoplasmic reticulum] -> 8 Ubiquitin [cytoplasm] + YGL186C_misf_G6 [cytoplasm]

5050. YGL186C_COPII_common_ERGLA_Sec12p_Sar1p_Sec23p_Sec24p_Erv29p COPII formation
   YGL186C_COP_coated [endoplasmic reticulum] -> YGL186C_COP_coated [cytoplasm]

5051. YGL186C_COPII_common_ERGLA_Ypt1p_Uso1p_bug1p_Bet3p_Bet5p_Trs20p_Trs23p_Trs31p_Trs33p COPII fusion
   H2O [cytoplasm] + GTP [cytoplasm] + YGL186C_COP_coated [cytoplasm] -> H+ [cytoplasm] + phosphate [cytoplasm] + GDP [cytoplasm] + YGL186C [Golgi]

5052. YGL186C mature LDSV Arf1p Sec3p Sec5p Sec6p Sec8p Sec10p Sec15p Exo70p Exo84p Sec4p Chc1p Clc1p
   H2O [cytoplasm] + GTP [cytoplasm] + YGL186C_mature [Golgi] -> H+ [cytoplasm] + phosphate [cytoplasm] + GDP [cytoplasm] + YGL186C_folding [cell envelope]

5053. r_1108_4_complex_formation
   YGL186C_folding [cell envelope] -> r_1108_4_complex [cytoplasm]

5054. r_1133_4_complex_formation
   YGL186C_folding [cell envelope] -> r_1133_4_complex [cytoplasm]

5055. r_1176_4_fwd_complex_formation
   YGL186C_folding [cell envelope] -> r_1176_4_fwd_complex [cytoplasm]

5056. r_1176_4_rvs_complex_formation
   YGL186C_folding [cell envelope] -> r_1176_4_rvs_complex [cytoplasm]

5057. r_1253_fwd_complex_formation
   YGL186C_folding [cell envelope] -> r_1253_fwd_complex [cytoplasm]

5058. r_1253_rvs_complex_formation
   YGL186C_folding [cell envelope] -> r_1253_rvs_complex [cytoplasm]

5059. Importing YGL187C into m
   YGL187C_peptide [cytoplasm] -> YGL187C_peptide [mitochondrion]

5060. export YGL187C subunit from m
   YGL187C_subunit [mitochondrion] -> YGL187C_subunit [cytoplasm]

5061. Importing YGL191W into m
   YGL191W_peptide [cytoplasm] -> YGL191W_peptide [mitochondrion]

5062. export YGL191W subunit from m
   YGL191W_subunit [mitochondrion] -> YGL191W_subunit [cytoplasm]

5063. Importing YGL205W into p
   YGL205W_peptide [cytoplasm] -> YGL205W_peptide [peroxisome]

5064. export YGL205W subunit from p
   YGL205W_subunit [peroxisome] -> YGL205W_subunit [cytoplasm]

5065. YGL225W_Post_translation_PSTA_sec_BIP_NEFS_complex
   8 H2O [cytoplasm] + 8 ATP [cytoplasm] + YGL225W_translocate_3 [cytoplasm] -> 8 H+ [cytoplasm] + 8 phosphate [cytoplasm] + 8 ADP [cytoplasm] + YGL225W [endoplasmic reticulum]

5066. YGL225W_M9_Survaliancecplx formation of misfoled protein_Yos9p_Hrd1p_Hrd3p
   8 Ubiquitin_for_Transfer [cytoplasm] + YGL225W_M9_misf_G5 [endoplasmic reticulum] -> 8 Ubiquitin [cytoplasm] + YGL225W_M9_misf_G6 [cytoplasm]

5067. YGL225W M9 ERAD sec Dsk2p Rad23p Png1p Uba1p complex
   YGL225W_M9_misf_G6 [cytoplasm] -> 8 N-acetyl-alpha-D-glucosamine 1-phosphate [cytoplasm] + 28 D-mannose [endoplasmic reticulum] + YGL225W_misfolding [cytoplasm]

5068. YGL225W_M8_COPII_common_ERGLA_Sec12p_Sar1p_Sec23p_Sec24p_Erv29p COPII formation
   YGL225W_M8_COP_coated [endoplasmic reticulum] -> YGL225W_M8_COP_coated [cytoplasm]

5069. YGL225W_M8_COPII_common_ERGLA_Ypt1p_Uso1p_bug1p_Bet3p_Bet5p_Trs20p_Trs23p_Trs31p_Trs33p COPII fusion
   H2O [cytoplasm] + GTP [cytoplasm] + YGL225W_M8_COP_coated [cytoplasm] -> H+ [cytoplasm] + phosphate [cytoplasm] + GDP [cytoplasm] + YGL225W_M8 [Golgi]

5070. YGL225W M8 GNG G4 mature transportFromGolgiToOthercompartment
   YGL225W_M8_GNG_G4_mature [Golgi] -> YGL225W_folding [Golgi membrane]

5071. r_1165_complex_formation
   2 YGL225W_folding [Golgi membrane] -> r_1165_complex [cytoplasm]

5072. r_1803_fwd_complex_formation
   2 YGL225W_folding [Golgi membrane] -> r_1803_fwd_complex [cytoplasm]

5073. r_1803_rvs_complex_formation
   2 YGL225W_folding [Golgi membrane] -> r_1803_rvs_complex [cytoplasm]

5074. Importing YGL253W into n
   YGL253W_peptide [cytoplasm] -> YGL253W_peptide [nucleus]

5075. export YGL253W subunit from n
   YGL253W_subunit [nucleus] -> YGL253W_subunit [cytoplasm]

5076. YGL255W_Post_translation_PSTA_sec_BIP_NEFS_complex
   9 H2O [cytoplasm] + 9 ATP [cytoplasm] + YGL255W_translocate_3 [cytoplasm] -> 9 H+ [cytoplasm] + 9 phosphate [cytoplasm] + 9 ADP [cytoplasm] + YGL255W [endoplasmic reticulum]

5077. YGL255W_Survaliancecplx formation of misfoled protein_Yos9p_Hrd1p_Hrd3p
   8 Ubiquitin_for_Transfer [cytoplasm] + YGL255W_misf_G5 [endoplasmic reticulum] -> 8 Ubiquitin [cytoplasm] + YGL255W_misf_G6 [cytoplasm]

5078. YGL255W_COPII_common_ERGLA_Sec12p_Sar1p_Sec23p_Sec24p_Erv29p COPII formation
   YGL255W_COP_coated [endoplasmic reticulum] -> YGL255W_COP_coated [cytoplasm]

5079. YGL255W_COPII_common_ERGLA_Ypt1p_Uso1p_bug1p_Bet3p_Bet5p_Trs20p_Trs23p_Trs31p_Trs33p COPII fusion
   H2O [cytoplasm] + GTP [cytoplasm] + YGL255W_COP_coated [cytoplasm] -> H+ [cytoplasm] + phosphate [cytoplasm] + GDP [cytoplasm] + YGL255W [Golgi]

5080. YGL255W mature LDSV Arf1p Sec3p Sec5p Sec6p Sec8p Sec10p Sec15p Exo70p Exo84p Sec4p Chc1p Clc1p
   H2O [cytoplasm] + GTP [cytoplasm] + YGL255W_mature [Golgi] -> H+ [cytoplasm] + phosphate [cytoplasm] + GDP [cytoplasm] + YGL255W_folding [cell envelope]

5081. r_4591_1_fwd_complex_formation
   YGL255W_folding [cell envelope] -> r_4591_1_fwd_complex [cytoplasm]

5082. r_4591_1_rvs_complex_formation
   YGL255W_folding [cell envelope] -> r_4591_1_rvs_complex [cytoplasm]

5083. Importing YGL256W into m
   YGL256W_peptide [cytoplasm] -> YGL256W_peptide [mitochondrion]

5084. export YGL256W subunit from m
   YGL256W_subunit [mitochondrion] -> YGL256W_subunit [cytoplasm]

5085. Importing YGR010W into n
   YGR010W_peptide [cytoplasm] -> YGR010W_peptide [nucleus]

5086. export YGR010W subunit from n
   YGR010W_subunit [nucleus] -> YGR010W_subunit [cytoplasm]

5087. Importing YGR012W into m
   YGR012W_peptide [cytoplasm] -> YGR012W_peptide [mitochondrion]

5088. export YGR012W subunit from m
   YGR012W_subunit [mitochondrion] -> YGR012W_subunit [cytoplasm]